Pathway: Biosynthesis of nucleotide sugars - Flavobacterium cupriresistens
KEGG pathway fcg01250
Organism: Flavobacterium cupriresistens (Prokaryotes > Bacteria > Bacteroidota > Flavobacterium)
Derived from the reference map by orthology, which does not show that the pathway is active here.
Class: Pathway map

## CMP-KDO biosynthesis, ribulose-5P => CMP-KDO (module M00063, complete in this genome)
(1) D-Ribulose 5-phosphate => D-Arabinose 5-phosphate. D-Arabinose 5-phosphate <=> D-Ribulose 5-phosphate (R01530, EC 5.3.1.13). Catalysed by arabinose-5-phosphate isomerase: LNP23_01415.
(2) D-Arabinose 5-phosphate => 3-Deoxy-D-manno-octulosonate 8-phosphate. 3-Deoxy-D-manno-octulosonate 8-phosphate + Orthophosphate <=> Phosphoenolpyruvate + D-Arabinose 5-phosphate + H2O (R03254, EC 2.5.1.55). Catalysed by 2-dehydro-3-deoxyphosphooctonate aldolase (KDO 8-P synthase): kdsA (LNP23_14025).
(3) 3-Deoxy-D-manno-octulosonate 8-phosphate => 3-Deoxy-D-manno-octulosonate. 3-Deoxy-D-manno-octulosonate 8-phosphate + H2O <=> 3-Deoxy-D-manno-octulosonate + Orthophosphate (R03350, EC 3.1.3.45). Catalysed by 3-deoxy-D-manno-octulosonate 8-phosphate phosphatase (KDO 8-P phosphatase): LNP23_15465.
(4) 3-Deoxy-D-manno-octulosonate => CMP-3-deoxy-D-manno-octulosonate. CTP + 3-Deoxy-D-manno-octulosonate <=> Diphosphate + CMP-3-deoxy-D-manno-octulosonate (R03351, EC 2.7.7.38). Catalysed by 3-deoxy-manno-octulosonate cytidylyltransferase (CMP-KDO synthetase): kdsB (LNP23_18825).

## dTDP-L-Rha biosynthesis, Glc-1P => dTDP-L-Rha (module M00793, complete in this genome)
(1) D-Glucose 1-phosphate => dTDP-glucose. dTTP + D-Glucose 1-phosphate <=> Diphosphate + dTDP-glucose (R02328, EC 2.7.7.24). Catalysed by glucose-1-phosphate thymidylyltransferase: rfbA (LNP23_01635), LNP23_04885, LNP23_12470.
(2) dTDP-glucose => dTDP-4-oxo-6-deoxy-D-glucose. dTDP-glucose <=> dTDP-4-oxo-6-deoxy-D-glucose + H2O (R06513, EC 4.2.1.46). Catalysed by dTDP-glucose 4,6-dehydratase: rfbB (LNP23_01745), LNP23_04755.
(3) dTDP-4-oxo-6-deoxy-D-glucose <=> dTDP-4-dehydro-beta-L-rhamnose (R06514, EC 5.1.3.13). Catalysed by dTDP-4-dehydrorhamnose 3,5-epimerase: rfbC (LNP23_01645).
(4) dTDP-4-dehydro-beta-L-rhamnose => dTDP-L-rhamnose. dTDP-L-rhamnose + NADP+ <=> dTDP-4-dehydro-beta-L-rhamnose + NADPH + H+ (R02777, EC 1.1.1.133). Catalysed by dTDP-4-dehydrorhamnose reductase: rfbD (LNP23_01640).

## UDP-GalNAcA biosynthesis, UDP-GlcNAc => UDP-GalNAcA (module M01036, complete in this genome)
(1) UDP-N-acetyl-alpha-D-glucosamine => UDP-N-acetyl-2-amino-2-deoxy-D-glucuronate. UDP-N-acetyl-alpha-D-glucosamine + 2 NAD+ + H2O <=> UDP-N-acetyl-2-amino-2-deoxy-D-glucuronate + 2 NADH + 2 H+ (R00421, EC 1.1.1.136). Catalysed by UDP-N-acetyl-D-glucosamine/UDP-N-acetyl-D-galactosamine dehydrogenase: LNP23_01755.
(2) UDP-N-acetyl-2-amino-2-deoxy-D-glucuronate <=> UDP-N-acetyl-D-galactosaminuronic acid (R08706, EC 5.1.3.45). Catalysed by UDP-N-acetylglucosamine/UDP-N-acetyl-alpha-D-glucosaminouronate 4-epimerase: LNP23_01770.
(3) From the substrate of step 1: UDP-N-acetyl-alpha-D-glucosamine <=> UDP-N-acetyl-D-galactosamine (R00418, EC 5.1.3.7). Catalysed by UDP-N-acetylglucosamine/UDP-N-acetyl-alpha-D-glucosaminouronate 4-epimerase: LNP23_01770.
(4) UDP-N-acetyl-D-galactosamine => UDP-N-acetyl-D-galactosaminuronic acid. UDP-N-acetyl-D-galactosamine + 2 NAD+ + H2O <=> UDP-N-acetyl-D-galactosaminuronic acid + 2 NADH + 2 H+ (R06894, EC 1.1.1.-). Catalysed by UDP-N-acetyl-D-glucosamine/UDP-N-acetyl-D-galactosamine dehydrogenase: LNP23_01755.

## GDP-Man biosynthesis, Fru-6P => GDP-Man (module M01000, complete in this genome)
(1) D-Fructose 6-phosphate <=> D-Mannose 6-phosphate. D-Mannose 6-phosphate <=> D-Fructose 6-phosphate (R00772, EC 5.3.1.8). Catalysed by mannose-6-phosphate isomerase: LNP23_01345.
(2) D-Mannose 6-phosphate <=> D-Mannose 1-phosphate (R01818, EC 5.4.2.8). Catalysed by phosphomannomutase: glmM (LNP23_18775).
(3) D-Mannose 1-phosphate => GDP-mannose. GTP + D-Mannose 1-phosphate <=> Diphosphate + GDP-mannose (R00885, EC 2.7.7.13). Catalysed by mannose-1-phosphate guanylyltransferase: LNP23_01750.

## UDP-Gal biosynthesis, Gal => UDP-Gal (module M00554, complete in this genome)
(1) alpha-D-Galactose => alpha-D-Galactose 1-phosphate. ATP + alpha-D-Galactose <=> ADP + alpha-D-Galactose 1-phosphate (R01092, EC 2.7.1.6). Catalysed by galactokinase: galK (LNP23_05140), LNP23_12465.
(2) alpha-D-Galactose 1-phosphate => UDP-alpha-D-galactose. UDP-glucose + alpha-D-Galactose 1-phosphate <=> D-Glucose 1-phosphate + UDP-alpha-D-galactose (R00955, EC 2.7.7.12). Catalysed by UDPglucose--hexose-1-phosphate uridylyltransferase: LNP23_05135.

## UDP-MurNAc biosynthesis, Fru-6P => UDP-MurNAc (module M00995, partly present)
(1) D-Fructose 6-phosphate => D-Glucosamine 6-phosphate. L-Glutamine + D-Fructose 6-phosphate <=> L-Glutamate + D-Glucosamine 6-phosphate (R00768, EC 2.6.1.16). Catalysed by glutamine---fructose-6-phosphate transaminase (isomerizing): glmS (LNP23_03855).
(2) D-Glucosamine 6-phosphate => alpha-D-Glucosamine 1-phosphate. Reaction R02060. No gene is listed for this step.
(3) alpha-D-Glucosamine 1-phosphate => N-Acetyl-alpha-D-glucosamine 1-phosphate. Reaction R05332. No gene is listed for this step.
(4) N-Acetyl-alpha-D-glucosamine 1-phosphate => UDP-N-acetyl-alpha-D-glucosamine. Reaction R00416. No gene is listed for this step.
(5) UDP-N-acetyl-alpha-D-glucosamine => UDP-N-acetyl-3-(1-carboxyvinyl)-D-glucosamine. Phosphoenolpyruvate + UDP-N-acetyl-alpha-D-glucosamine <=> UDP-N-acetyl-3-(1-carboxyvinyl)-D-glucosamine + Orthophosphate (R00660, EC 2.5.1.7). Catalysed by UDP-N-acetylglucosamine 1-carboxyvinyltransferase: murA (LNP23_00740).
(6) UDP-N-acetyl-3-(1-carboxyvinyl)-D-glucosamine => UDP-N-acetylmuramate. UDP-N-acetylmuramate + NAD+ <=> UDP-N-acetyl-3-(1-carboxyvinyl)-D-glucosamine + NADH + H+ (R03191, EC 1.3.1.98). Catalysed by UDP-N-acetylmuramate dehydrogenase: murB (LNP23_01080). Alternatively: UDP-N-acetylmuramate + NADP+ <=> UDP-N-acetyl-3-(1-carboxyvinyl)-D-glucosamine + NADPH + H+ (R03192, EC 1.3.1.98). Catalysed by UDP-N-acetylmuramate dehydrogenase: murB.

## UDP-Glc biosynthesis, Glc => UDP-Glc (module M00549, partly present)
(1) alpha-D-Glucose => alpha-D-Glucose 6-phosphate. ATP + alpha-D-Glucose <=> ADP + alpha-D-Glucose 6-phosphate (R01786, EC 2.7.1.2). Catalysed by glucokinase: LNP23_06820.
(2) alpha-D-Glucose 6-phosphate => D-Glucose 1-phosphate. D-Glucose 1-phosphate <=> alpha-D-Glucose 6-phosphate (R00959, EC 5.4.2.2). Catalysed by phosphoglucomutase: LNP23_00655.
(3) D-Glucose 1-phosphate => UDP-glucose. Reaction R00289. No gene is listed for this step.

## CMP-Neu5Ac biosynthesis, bacteria, UDP-GlcNAc => CMP-Neu5Ac (module M00922, partly present)
(1) UDP-N-acetyl-alpha-D-glucosamine => N-Acetyl-D-mannosamine. UDP-N-acetyl-alpha-D-glucosamine + H2O <=> N-Acetyl-D-mannosamine + UDP (R00414, EC 3.2.1.183). Catalysed by UDP-N-acetylglucosamine 2-epimerase (hydrolysing): neuC (LNP23_01505).
(2) N-Acetyl-D-mannosamine => N-Acetylneuraminate. N-Acetylneuraminate + Orthophosphate <=> N-Acetyl-D-mannosamine + Phosphoenolpyruvate + H2O (R01804, EC 2.5.1.56). Catalysed by N-acetylneuraminate synthase: neuB (LNP23_01515).
(3) N-Acetylneuraminate <=> CMP-N-acetylneuraminate. Reaction R01117. No gene is listed for this step.

## Further reactions
* UDP-N-acetyl-alpha-D-glucosamine => UDP-2-acetamido-2,6-dideoxy-beta-L-arabino-hexos-4-ulose. UDP-N-acetyl-alpha-D-glucosamine <=> UDP-2-acetamido-2,6-dideoxy-beta-L-arabino-hexos-4-ulose + H2O (R09697, EC 4.2.1.115). Catalysed by UDP-N-acetylglucosamine 4,6-dehydratase: pseB (LNP23_01730).
* N-Acetyl-D-mannosamine 6-phosphate => N-Acetylneuraminate 9-phosphate. N-Acetylneuraminate 9-phosphate + Orthophosphate <=> N-Acetyl-D-mannosamine 6-phosphate + Phosphoenolpyruvate + H2O (R04435, EC 2.5.1.56). Catalysed by N-acetylneuraminate synthase: neuB.
* 2,4-Bis(acetamido)-2,4,6-trideoxy-beta-L-altropyranose => Pseudaminic acid. 2,4-Bis(acetamido)-2,4,6-trideoxy-beta-L-altropyranose + Phosphoenolpyruvate + H2O <=> Pseudaminic acid + Orthophosphate (R09841, EC 2.5.1.97). Catalysed by pseudaminic acid synthase: pseI (LNP23_01695).
* UDP-2-acetamido-2-deoxy-alpha-D-ribo-hex-3-uluronate => UDP-2-acetamido-3-amino-2,3-dideoxy-alpha-D-glucuronate. UDP-2-acetamido-2-deoxy-alpha-D-ribo-hex-3-uluronate + L-Glutamate <=> UDP-2-acetamido-3-amino-2,3-dideoxy-alpha-D-glucuronate + 2-Oxoglutarate (R10141, EC 2.6.1.98). Catalysed by UDP-2-acetamido-2-deoxy-ribo-hexuluronate aminotransferase: LNP23_08460.
* 1,6-Anhydro-N-acetyl-beta-muramate => N-Acetylmuramic acid 6-phosphate. ATP + 1,6-Anhydro-N-acetyl-beta-muramate + H2O <=> ADP + N-Acetylmuramic acid 6-phosphate (R12755, EC 2.7.1.170). Catalysed by anhydro-N-acetylmuramic acid kinase: LNP23_11080.
* UDP-glucose => UDP-glucuronate. UDP-glucose + H2O + 2 NAD+ <=> UDP-glucuronate + 2 NADH + 2 H+ (R00286, EC 1.1.1.22). Catalysed by UDPglucose 6-dehydrogenase: LNP23_01765.
* UDP-glucose <=> UDP-alpha-D-galactose (R00291, EC 5.1.3.2). Catalysed by UDP-glucose 4-epimerase: galE (LNP23_08465).
* D-Glucose 1-phosphate => ADP-glucose. ATP + D-Glucose 1-phosphate <=> Diphosphate + ADP-glucose (R00948, EC 2.7.7.27). Catalysed by glucose-1-phosphate adenylyltransferase: LNP23_15250.
* alpha-D-Glucose 6-phosphate <=> D-Fructose 6-phosphate (R13199, EC 5.3.1.9). Catalysed by glucose-6-phosphate isomerase: pgi (LNP23_03530).

## Modules complete in this genome
* CMP-KDO biosynthesis, ribulose-5P => CMP-KDO (M00063)
* UDP-Gal biosynthesis, Gal => UDP-Gal (M00554)
* dTDP-L-Rha biosynthesis, Glc-1P => dTDP-L-Rha (M00793)
* UDP-GalNAcA biosynthesis, UDP-GlcNAc => UDP-GalNAcA (M01036)
* GDP-Man biosynthesis, Fru-6P => GDP-Man (M01000)
